One subsystem of Clostridium_difficile_630_SEED_model (csbl/Jenior_CdifficileGENRE_2021), a genome-scale metabolic model of Clostridioides difficile 630: 4 reactions and 4 genes.
The model file names no subsystems; reactions are grouped by the subsystem or pathway that their identifiers have in BiGG, VMH, KEGG or MetaCyc, so a group may be only a fragment of its pathway.

reaction | equation | compartment | EC | gene rule | PMID
beta alanyl CoA ammonia lyase acryloyl CoA forming | beta-Alanyl-CoA ⇌ NH3 + Acrylyl-CoA | cytosol_0 | 4.3.1.6 | fig|272563.8.peg.2622 | -
L aspartate 1 carboxy lyase beta alanine forming | L-Aspartate + H+ → CO2 + beta-Alanine | cytosol_0 | 4.1.1.11, 4.1.1.15 | fig|272563.8.peg.927 | -
3 aminopropanal NAD plus oxidoreductase | NADH + 2 H+ + beta-Alanine ⇌ H2O + NAD + 3-Aminopropanal | cytosol_0 | 1.2.1.-, 1.2.1.19, 1.2.1.3 | fig|272563.8.peg.2321 | -
Pantoate beta alanine ligase AMP forming | ATP + beta-Alanine + Pantoate → PPi + AMP + 2 H+ + PAN | cytosol_0 | 6.3.2.1 | fig|272563.8.peg.1586 | -

Subsystem: beta-Alanine metabolism